new_model_v2 (LewisLabUCSD/celegans_reconciliation): chitin degradation
Organism: an organism or community that the file does not name
6 reactions and 2 genes.

reaction | equation | compartment | EC | gene rule | PMID
chitinase | chitodextrin → H2O + chitin | cytosol | 3.2.1.14 | C04F6.3 | -
RXN909_278_c | H2O + chitin → N-Acetyl-D-glucosamine | cytosol | 3.2.1.14 | C04F6.3 | -
chitotriose synthase | H2O + chitodextrin → chitotriose | cytosol | 3.2.1.14 | C04F6.3 | -
chitotriose β-N-acetylglucosaminidase | H2O + chitotriose → N-Acetyl-D-glucosamine + N,N-diacetylchitobiose | cytosol | 3.2.1.52 | T14F9.3 | -
N,N'-diacetylchitobiose                        β-N-acetylglucosaminidase | H2O + N,N-diacetylchitobiose → 2 N-Acetyl-D-glucosamine | cytosol | 3.2.1.52 | T14F9.3 | -
N,N'-diacetylchitobiose synthase | H2O + chitodextrin → N,N-diacetylchitobiose | cytosol | 3.2.1.14 | C04F6.3 | -

Genes: T14F9.3, C04F6.3